Cell cycle - Caulobacter - Bradyrhizobium sp. ORS 278
KEGG pathway bra04112
Organism: Bradyrhizobium sp. ORS 278 (Prokaryotes > Bacteria > Alphaproteobacteria > Bradyrhizobium)
Projected from a reference pathway through KEGG orthologs, so not all of it need apply to this organism.
Class: Cellular Processes > Cell growth and death

Interactions and regulation (reference wiring, genes placed by orthology)
- dnaA induces expression of BRADO6728 [podJ] and BRADO3302 [dnaB].
- BRADO6728 [podJ] binds BRADO4741 [pleC]/BRADO4968 [pleC].
- BRADO4741 [pleC]/BRADO4968 [pleC] activates pleD by phosphorylation.
- BRADO4741 [pleC]/BRADO4968 [pleC] inhibits BRADO4521 [divK] by dephosphorylation.
- BRADO4741 [pleC]/BRADO4968 [pleC] binds BRADO2708 [divJ].
- BRADO4521 [divK] inhibits BRADO3981 [cckA]/BRADO5023 [cckA].
- BRADO3981 [cckA]/BRADO5023 [cckA] activates Conserved hypothetical protein by phosphorylation.
- Conserved hypothetical protein activates ctrA by phosphorylation.
- Conserved hypothetical protein inhibits BRADO6213 [cpdR] by phosphorylation.
- ctrA induces expression of BRADO4521 [divK], ftsQ, ftsZ, ftsA, ftsW, murG, BRADO2010 [ccrM], BRADO1023 [flp] group (BRADO1023 [flp], BRADO2725 [flp], BRADO5643 [flp], BRADO5701 [flp], BRADO6524 [flp]), pleD and BRADO1105 [rcdA].
- ctrA represses expression of BRADO6728 [podJ].
- BRADO2708 [divJ] activates BRADO4521 [divK] and pleD by phosphorylation.
- lon/BRADO3111 [lon] inhibits BRADO2010 [ccrM].
- The complex of clpP + clpX inhibits ctrA.
- The complex of clpP + clpX inhibits BRADO6213 [cpdR].

Genes
- BRADO3111: putative ATP-dependent protease La [K01338; EC 3.4.21.53]
- lon (BRADO4196): ATP-dependent protease La [K01338; EC 3.4.21.53]
- clpP (BRADO0526): ATP-dependent Clp protease proteolytic subunit (Endopeptidase Clp) [K01358; EC 3.4.21.92]
- clpP (BRADO4198): ATP-dependent Clp protease proteolytic subunit (Endopeptidase Clp) [K01358; EC 3.4.21.92]
- dnaA (BRADO0001): Chromosomal replication initiator protein dnaA [K02313]
- BRADO3302: putative replicative DNA helicase, dnaB [K02314; EC 5.6.2.3]
- pleD (BRADO4520): response regulator PleD (with diguanylate cyclase and response regulator receiver domains) [K02488; EC 2.7.7.65]
- murG (BRADO5659): UDP-N-acetylglucosamine:N-acetylmuramyl-(pentapeptide) pyrophosphoryl-undecaprenol N-acetylglucosamine transferase [K02563; EC 2.4.1.227]
- BRADO1023: putative Flp/Fap pilin component [K02651]
- BRADO2725: Putative Flp/Fap pilin component [K02651]
- BRADO5643: Putative Flp/Fap pilin component (modular protein) [K02651]
- BRADO5701: putative Flp/Fap pilin component [K02651]
- BRADO6524: putative Flp/Fap pilin component [K02651]
- ftsZ (BRADO5653): cell division protein FtsZ [K03531]
- clpX (BRADO4197): ATP-dependent Clp protease ATP-binding subunit clpX [K03544]
- ftsW (BRADO5660): essential cell division protein (stabilizes FtsZ ring) [K03588; EC 2.4.99.28]
- ftsQ (BRADO5655): putative cell division protein FtsQ [K03589]
- ftsA (BRADO5654): cell division protein with ATPase domain, involved in recruitment of FtsK to Z ring [K03590]
- BRADO4741: putative sensor histidine kinase, putative membrane protein [K07716; EC 2.7.13.3]
- BRADO4968: putative two-component sensor histidine kinase with a ATP-binding domain (C-term) [K07716; EC 2.7.13.3]
- BRADO2708: Putative sensor histidine kinase with a PAS domain [K11357; EC 2.7.13.3]
- BRADO4521: putative response regulator in two-component regulatory system (CheY-like protein) [K11443]
- BRADO4133: putative Zinc metalloprotease [K11749; EC 3.4.24.-]
- BRADO2010: adenine DNA methyltransferase [K13581; EC 2.1.1.72]
- BRADO6728: localization factor PodJL [K13582]
- ctrA (BRADO1497): Two-component cell cycle transcriptional regulator ctrA [K13584]
- BRADO3981: putative histidinase kinase-response regulator hybrid protein [K13587; EC 2.7.13.3]
- BRADO5023: Putative two-component sensor histidine kinase with multiple PAS domains and a CheY-like response regulator receiver domain [K13587; EC 2.7.13.3]
- Conserved hypothetical protein (BRADO1472): putative Signal transduction histidine kinase [K13588]
- BRADO6213: Putative response regulator receiver (CheY-like protein) [K13589]
- BRADO1105: regulator of CtrA degradation [K13592]
- BRADO6063: cyclic-di-GMP phosphodiesterase, flagellum assembly factor TipF [K13593]
